Pathway: Glutathione metabolism - Burkholderia sp. PAMC 28687
KEGG pathway bui00480
Organism: Burkholderia sp. PAMC 28687 (Prokaryotes > Bacteria > Betaproteobacteria > Burkholderia)
Derived from the reference map by orthology, which does not show that the pathway is active here.
Class: Metabolism > Metabolism of other amino acids

[Glutathione biosynthesis, glutamate => glutathione (module M00118, complete in this genome)]
1) L-Glutamate => gamma-L-Glutamyl-L-cysteine. ATP + L-Glutamate + L-Cysteine <=> ADP + Orthophosphate + gamma-L-Glutamyl-L-cysteine (R00894, EC 6.3.2.2). Catalysed by glutamate---cysteine ligase: AX768_00460.
2) gamma-L-Glutamyl-L-cysteine => Glutathione. ATP + gamma-L-Glutamyl-L-cysteine + Glycine <=> ADP + Orthophosphate + Glutathione (R00497, EC 6.3.2.3). Catalysed by glutathione synthase: AX768_00465.

[Further reactions]
5-Oxoproline => L-Glutamate. ATP + 5-Oxoproline + 2 H2O <=> ADP + Orthophosphate + L-Glutamate (R00251, EC 3.5.2.9). Catalysed by 5-oxoprolinase (ATP-hydrolysing): AX768_31275; 5-oxoprolinase (ATP-hydrolysing) subunit A: AX768_15015; 5-oxoprolinase (ATP-hydrolysing) subunit B: AX768_15005; 5-oxoprolinase (ATP-hydrolysing) subunit C: AX768_15010.
Glutathione => Glutathione disulfide. Hydrogen peroxide + 2 Glutathione <=> Glutathione disulfide + 2 H2O (R00274, EC 1.11.1.9). Catalysed by glutathione peroxidase: AX768_05650.
Glutathione => Cys-Gly + L-Glutamate. Glutathione + H2O <=> Cys-Gly + L-Glutamate (R00494, EC 3.4.19.13). Catalysed by gamma-glutamyltranspeptidase / glutathione hydrolase: AX768_14640, AX768_26870, AX768_28610.
Cys-Gly => Glycine + L-Cysteine. Cys-Gly + H2O <=> L-Cysteine + Glycine (R00899, EC 3.4.11.1, 3.4.11.2). Catalysed by leucyl aminopeptidase: AX768_03240; aminopeptidase N: pepN (AX768_03855).
Glutathione + L-Amino acid => (5-L-Glutamyl)-L-amino acid + Cys-Gly. Glutathione + L-Amino acid <=> Cys-Gly + (5-L-Glutamyl)-L-amino acid (R01262, EC 2.3.2.2). Catalysed by gamma-glutamyltranspeptidase / glutathione hydrolase: AX768_14640, AX768_26870, AX768_28610.
RX + Glutathione => R-S-Glutathione. RX + Glutathione <=> Halide + R-S-Glutathione (R03522, EC 2.5.1.18). Catalysed by glutathione S-transferase: AX768_07780, AX768_09910, AX768_14980, AX768_15480, AX768_15860, AX768_19850, AX768_25230, AX768_26170, AX768_27725, AX768_28620.
R-S-Glutathione => R-S-Cysteinylglycine + L-Glutamate. R-S-Glutathione + H2O <=> R-S-Cysteinylglycine + L-Glutamate (R03916, EC 2.3.2.2). Catalysed by gamma-glutamyltranspeptidase / glutathione hydrolase: AX768_14640, AX768_26870, AX768_28610.
R-S-Cysteinylglycine => S-Substituted L-cysteine + Glycine. R-S-Cysteinylglycine + H2O <=> S-Substituted L-cysteine + Glycine (R04951, EC 3.4.11.1, 3.4.11.2). Catalysed by leucyl aminopeptidase: AX768_03240; aminopeptidase N: pepN.
Glutathione <=> Cys-Gly + 5-Oxoproline (R11861, EC 4.3.2.7). Catalysed by glutathione-specific gamma-glutamylcyclotransferase: AX768_01870.
Glutathione => Glutathione disulfide. 2 Glutathione + ROOH <=> Glutathione disulfide + H2O + ROH (R12578, EC 1.11.1.27). Catalysed by glutaredoxin/glutathione-dependent peroxiredoxin: AX768_13165.
NADP+ => NADPH. Isocitrate + NADP+ <=> 2-Oxoglutarate + CO2 + NADPH + H+ (R00267, EC 1.1.1.42). Catalysed by isocitrate dehydrogenase: AX768_02890, AX768_22230.
NADP+ => NADPH. 6-Phospho-D-gluconate + NADP+ <=> D-Ribulose 5-phosphate + CO2 + NADPH + H+ (R01528, EC 1.1.1.44). Catalysed by 6-phosphogluconate dehydrogenase: AX768_06240, AX768_20370, AX768_28395.
NADP+ => NADPH. beta-D-Glucose 6-phosphate + NADP+ <=> D-Glucono-1,5-lactone 6-phosphate + NADPH + H+ (R02736, EC 1.1.1.363, 1.1.1.49). Catalysed by glucose-6-phosphate 1-dehydrogenase: AX768_04110, AX768_20375, AX768_24605, AX768_27320.
L-Ornithine => Putrescine. L-Ornithine <=> Putrescine + CO2 (R00670, EC 4.1.1.17). Catalysed by ornithine decarboxylase: AX768_20225.

[Modules complete in this genome]
Glutathione biosynthesis, glutamate => glutathione (M00118)
